Geraniol degradation in Escherichia coli E22
Subsystem of AGORA2 Escherichia coli E22, a genome-scale metabolic model of Escherichia coli E22, version 2.01. It holds 4 reactions and 9 genes.

reaction | equation | compartment | EC | gene rule | PMID
geranyl-diphosphate diphosphate-lyase [(3R)-linalool-forming] | Geranyl diphosphate + H2O <=> (3R)-Linalool + Diphosphate | cytosol | - | ECE22_RS27240 or WP_000424181.1 | -
geranial:NAD+ oxidoreductase | H2O + NAD+ + trans-Citral <=> Geranic acid + 2 H+ + NADH | cytosol | - | ECE22_RS00940 or WP_000799956.1 or WP_001289165.1 | -
3-hydroxy-5-methylhex-4-enoyl-CoA:NAD+ oxidoreductase | 3-Hydroxy-5-methylhex-4-enoyl-CoA + NAD+ <=> 5-Methyl-3-oxo-4-hexenoyl-CoA + H+ + NADH | cytosol | - | ECE22_RS21400 or ECE22_RS04070 | -
3-hydroxy-3-(4-methylpent-3-en-1-yl)glutaryl-CoA acetate-lyase | 3-Hydroxy-3-(4-methylpent-3-en-1-yl)glutaryl-CoA <=> 7-Methyl-3-oxo-6-octenoyl-CoA + Acetate | cytosol | - | ECE22_RS19590 or WP_000224714.1 | -

Genes: ECE22_RS27240, WP_000424181.1, ECE22_RS00940, WP_000799956.1, WP_001289165.1, ECE22_RS21400, ECE22_RS04070, ECE22_RS19590, WP_000224714.1